One subsystem of Gut microbiome atlas model msp_0194, a genome-scale metabolic model of [Clostridium] sp. 42 12 & CAG:75 (metagenomic species pangenome msp_0194): 7 reactions.
The model file names no subsystems; reactions are grouped by the subsystem or pathway that their identifiers have in BiGG, VMH, KEGG or MetaCyc, so a group may be only a fragment of its pathway.

1. ATP:pyridoxal 5'-phosphotransferase, EC 2.7.1.35
   ATP + Pyridoxal -> ADP + Pyridoxal phosphate  (cytosol)

2. Pyridoxine:NADP+ 4-oxidoreductase, EC 1.1.1.65
   NADPH + H+ + Pyridoxal -> NADP + Pyridoxol  (cytosol)

3. ATP:pyridoxal 5'-phosphotransferase, EC 2.7.1.35
   ATP + Pyridoxol -> ADP + Pyridoxine phosphate  (cytosol)

4. ATP:pyridoxal 5'-phosphotransferase, EC 2.7.1.35
   ATP + PM -> ADP + Pyridoxamine phosphate  (cytosol)

5. 4-phospho-D-erythronate:NAD+ 2-oxidoreductase, EC 1.1.1.290
   NAD + 4-Phosphoerythronate <-> NADH + H+ + 2-Oxo-3-hydroxy-4-phosphobutanoate  (cytosol)

6. O-Phospho-4-hydroxy-L-threonine:2-oxoglutarate aminotransferase, EC 2.6.1.52
   2-Oxoglutarate + 4-(Phosphonooxy)-threonine <-> L-Glutamate + 2-Oxo-3-hydroxy-4-phosphobutanoate  (cytosol)

7. O-Phospho-4-hydroxy-L-threonine phospho-lyase (adding water), EC 4.2.3.1
   H2O + 4-(Phosphonooxy)-threonine -> Phosphate + H+ + 4-Hydroxy-L-threonine  (cytosol)

Subsystem: Vitamin B6 metabolism